AGORA2 Pseudomonas fluorescens PfO 1: Terpenoid backbone biosynthesis
Organism: Pseudomonas fluorescens PfO 1
13 reactions and 7 genes.
Reactions are grouped by the subsystem they have in other AGORA2 strains.

1. 1-deoxy-D-xylulose 5-phosphate synthase (DXPS), EC 4.1.3.37
   Glyceraldehyde 3-phosphate + H+ + Pyruvate → CO2 + 1-deoxy-D-xylulose 5-phosphate  (cytoplasm)
   Genes: 205922.5.5021.peg

2. 1-deoxy-D-xylulose reductoisomerase, reversible (DXPRIr), EC 1.1.1.267
   1-deoxy-D-xylulose 5-phosphate + H+ + NADPH ⇌ 2-C-methyl-D-erythritol 4-phosphate + NADP+  (cytoplasm)
   Genes: g.353.peg.648

3. 2-C-methyl-D-erythritol 4-phosphate cytidylyltransferase (MEPCT), EC 2.7.7.60
   2-C-methyl-D-erythritol 4-phosphate + CTP + H+ → 4-(cytidine 5-diphospho)-2-C-methyl-D-erythritol + Diphosphate  (cytoplasm)
   Genes: g.353.peg.179

4. 4-(cytidine 5-diphospho)-2-C-methyl-D-erythritol kinase (CDPMEK), EC 2.7.1.148
   4-(cytidine 5-diphospho)-2-C-methyl-D-erythritol + ATP → 2-phospho-4-(cytidine 5-diphospho)-2-C-methyl-D-erythritol + ADP + H+  (cytoplasm)
   Genes: g.353.peg.4869

5. 2-C-methyl-D-erythritol 2,4-cyclodiphosphate synthase (MECDPS), EC 4.6.1.12
   2-phospho-4-(cytidine 5-diphospho)-2-C-methyl-D-erythritol → 2-C-methyl-D-erythritol 2,4-cyclodiphosphate + CMP  (cytoplasm)
   Genes: g.353.peg.683

6. 2C-methyl-D-erythritol 2,4 cyclodiphosphate dehydratase (MECDPDH2), EC 1.17.7.1
   2-C-methyl-D-erythritol 2,4-cyclodiphosphate + NADH → 1-hydroxy-2-methyl-2-(E)-butenyl 4-diphosphate + H2O + NAD+  (cytoplasm)
   Genes: g.353.peg.3519

7. 1-hydroxy-2-methyl-2-(E)-butenyl 4-diphosphate reductase (dmpp) (DMPPS), EC 1.17.1.2
   1-hydroxy-2-methyl-2-(E)-butenyl 4-diphosphate + H+ + NADH → Dimethylallyl diphosphate + H2O + NAD+  (cytoplasm)
   Genes: g.353.peg.4318

8. 4-hydroxy-3-methylbut-2-enyl diphosphate reductase (NADP), reversible (DMPPS2r), EC 1.17.1.2
   1-hydroxy-2-methyl-2-(E)-butenyl 4-diphosphate + H+ + NADPH ⇌ Dimethylallyl diphosphate + H2O + NADP+  (cytoplasm)
   Genes: g.353.peg.4318

9. 1-hydroxy-2-methyl-2-(E)-butenyl 4-diphosphate reductase (ipdp) (IPDPS), EC 1.17.1.2
   1-hydroxy-2-methyl-2-(E)-butenyl 4-diphosphate + H+ + NADH → H2O + Isopentenyl diphosphate + NAD+  (cytoplasm)
   Genes: g.353.peg.4318

10. all-trans-Heptaprenyltransferase (HETT), EC 2.5.1.90
   all-trans-Heptaprenyl diphosphate + Isopentenyl diphosphate → all-trans-Octaprenyl diphosphate + Diphosphate  (cytoplasm)

11. trans-hexaprenyltranstransferase (HEXTT), EC 2.5.1.30
   all-trans-Hexaprenyl diphosphate + Isopentenyl diphosphate → all-trans-Heptaprenyl diphosphate + Diphosphate  (cytoplasm)

12. Hexaprenyl-pyrophosphate-synthase (IPFPHS), EC 2.5.1.83
   Farnesyl diphosphate + 3 Isopentenyl diphosphate → all-trans-Hexaprenyl diphosphate + 3 Diphosphate  (cytoplasm)

13. isopentenyl-diphosphateNAD(P)+ oxidoreductase (IPDPS2), EC 1.17.1.2
   1-hydroxy-2-methyl-2-(E)-butenyl 4-diphosphate + H+ + NADPH → H2O + Isopentenyl diphosphate + NADP+  (cytoplasm)
   Genes: g.353.peg.4318